One subsystem of IAI1 (AuReMe/MeneVal), a genome-scale metabolic model of an organism or community that the file does not name: 3 reactions and 5 genes.

1. cytidine/deoxycytidine deaminase
   H+ + 2'-deoxycytidine + H2O => 2'-deoxyuridine + ammonium  (cytosol)
   Genes: (ECIAI1_2220) or (ECIAI1_2614)

2. uridine phosphorylase
   2'-deoxyuridine + phosphate <=> 2-deoxy-α-D-ribose 1-phosphate + uracil  (cytosol)
   Genes: (ECIAI1_4026) or (ECIAI1_4569)

3. thymidine phosphorylase
   phosphate + thymidine <=> 2-deoxy-α-D-ribose 1-phosphate + thymine  (cytosol)
   Genes: ECIAI1_4605

Subsystem: pyrimidine deoxyribonucleosides degradation